One subsystem of C_acetobutylicum (DriesClose/Validation-PaRMMoSaHN), a genome-scale metabolic model of an organism or community that the file does not name: 5 reactions and 6 genes.

1. N-Acetyl-D-glucosamine-6-phosphate amidohydrolase, EC 3.5.1.25, 3.5.1.80
   H2O + N-Acetyl-D-glucosamine 6-phosphate -> Acetate + D-Glucosamine phosphate  (cytosol)
   Genes: BCPNCO_01080

2. N-Acetyl-D-galactosamine 6-phosphate amidohydrolase, EC 3.5.1.25, 3.5.1.80
   H2O + N-Acetyl-D-galactosamine 6-phosphate <-> Acetate + D-Galactosamine 6-phosphate  (cytosol)
   Genes: BCPNCO_01080

3. rxn11877, EC 5.3.1.-
   H2O + D-Galactosamine 6-phosphate -> H+ + NH3 + D-Tagatose 6-phosphate  (cytosol)
   Genes: BCPNCO_01080

4. ATP:D-tagatose-6-phosphate 1-phosphotransferase, EC 2.7.1.11
   ATP + D-Tagatose 6-phosphate -> H+ + ADP + D-Tagatose 1,6-biphosphate  (cytosol)
   Genes: BCPNCO_01315 or BCPNCO_02825 or BCPNCO_15085

5. D-tagatose 1,6-bisphosphate D-glyceraldehyde-3-phosphate-lyase (glycerone-phosphate-forming), EC 4.1.2.40
   D-Tagatose 1,6-biphosphate <-> Glycerone-phosphate + Glyceraldehyde3-phosphate  (cytosol)
   Genes: BCPNCO_04390 or BCPNCO_15090

Subsystem: D-galactosamine and N-acetyl-D-galactosamine degradation